Lactobacillus delbrueckii subsp. bulgaricus ATCC BAA-365 (opencobra/cobratoolbox): Reactions with no subsystem
Organism: Lactobacillus delbrueckii subsp. bulgaricus
2 reactions and 8 genes.

1. ATP synthase (four protons for one ATP)
   ADP [cytosol] + 4 H+ [extracellular space] + phosphate [cytosol] -> ATP [cytosol] + H2O [cytosol] + 3 H+ [cytosol]
   Genes: 321956.5.peg.567 and 321956.5.peg.568 and 321956.5.peg.569 and 321956.5.peg.570 and 321956.5.peg.571 and 321956.5.peg.572 and 321956.5.peg.573 and 321956.5.peg.574

2. biomass525
   0.0078094 acyl carrier protein + 0.092476 Peptidoglycan polymer (n subunits) + 0.50006 L-alanine + 0.0078094 S-Adenosyl-L-methionine + 0.28827 L-argininium(1+) + 0.23468 L-asparagine + 0.23468 L-aspartate(1-) + 40.1701 ATP + 0.0078094 calcium(2+) + 0.0078094 Chloride + 0.0078094 CoA + 0.0078094 Co2+ + 0.12988 CTP + 0.0078094 Cu2+ + 0.08898 L-cysteine + 0.011747 dATP + 0.011747 dCTP + 0.011747 dGTP + DNA replication + 0.011747 dTTP + 0.0078094 FAD + 0.0078094 Fe2+ + 0.0078094 Fe3+ + 0.25601 L-glutamine + 0.25601 L-glutamate(1-) + 0.5958 Glycine + 0.2091 GTP + 34.7965 H2O + 0.092623 L-histidine + 0.28255 L-isoleucine + 0.0078094 potassium + 0.43866 L-leucine + 0.33355 L-lysinium(1+) + 0.14934 L-methionine + 0.0078094 magnesium + 0.0078094 Mn2+ + 0.0078094 NAD+ + 0.0078094 NADP+ + 0.18056 L-phenylalanine + 0.21543 L-proline + Protein biosynthesis + 0.0078094 Pyridoxal 5-phosphate + 0.0078094 Riboflavin + RNA transcription + 0.2097 L-serine + 0.0078094 sulfate + 0.24665 L-threonine + 0.055157 L-tryptophan + 0.13425 L-tyrosine + 0.092476 Undecaprenyl diphosphate + 0.14027 UTP + 0.4116 L-valine + 0.0078094 Zinc -> 0.092476 Peptidoglycan polymer (n-1 subunits) + 40 ADP + 0.0078094 apoprotein + Produced biomass + 40 H+ + 39.9922 phosphate + 0.6024 Diphosphate  (cytosol)

Genes: 321956.5.peg.567, 321956.5.peg.568, 321956.5.peg.569, 321956.5.peg.570, 321956.5.peg.571, 321956.5.peg.572, 321956.5.peg.573, 321956.5.peg.574